# Inositol phosphate metabolism - Corynebacterium sp. 21KM1197
KEGG pathway corm00562
Organism: Corynebacterium sp. 21KM1197
The steps and any description are KEGG's general ones. This genome's genes are matched to them by orthology.
Only part of this genome's gene assignments is listed here.
Class: Metabolism > Carbohydrate metabolism

Reactions:
  Glycerone phosphate => D-Glyceraldehyde 3-phosphate. D-Glyceraldehyde 3-phosphate <=> Glycerone phosphate (R01015, EC 5.3.1.1). Catalysed by triosephosphate isomerase (TIM): tpiA (OLW90_05945).
